1196180.3 (emmamglass/PATHGENN): Glucosinolate biosynthesis
Organism: Listeria monocytogenes serotype 1/2a str. 02-5993
6 reactions and 1 gene.
The model file names no subsystems; reactions are grouped by the subsystem or pathway that their identifiers have in BiGG, VMH, KEGG or MetaCyc, so a group may be only a fragment of its pathway.
The model names genes by KEGG entries, such as lmn:LM5578_2191. These are probably homologs, not this organism's own genes.

- 2-(2'-Methylthio)ethylmalate ⇌ 3-(2'-Methylthio)ethylmalate in the cytosol. 2-(2'-methylthio)ethylmalate hydroxymutase (EC 5.4.4.-), encoded by lmn:LM5578_2191.
- 2-(7'-Methylthio)heptylmalate ⇌ 3-(7'-Methylthio)heptylmalate in the cytosol. 2-(3'-methylthio)heptylmalate hydroxymutase (EC 5.4.4.-), encoded by lmn:LM5578_2191.
- 2-(4'-Methylthio)butylmalate ⇌ 3-(4'-Methylthio)butylmalate in the cytosol. 2-(3'-methylthio)butylmalate hydroxymutase (EC 5.4.4.-), encoded by lmn:LM5578_2191.
- 2-(5'-Methylthio)pentylmalate ⇌ 3-(5'-Methylthio)pentylmalate in the cytosol. 2-(3'-methylthio)pentylmalate hydroxymutase (EC 5.4.4.-), encoded by lmn:LM5578_2191.
- 2-(6'-Methylthio)hexylmalate ⇌ 3-(6'-Methylthio)hexylmalate in the cytosol. 2-(3'-methylthio)hexylmalate hydroxymutase (EC 5.4.4.-), encoded by lmn:LM5578_2191.
- 2-(3'-Methylthio)propylmalate ⇌ 3-(3'-Methylthio)propylmalate in the cytosol. 2-(3'-methylthio)propylmalate hydroxymutase (EC 5.4.4.-), encoded by lmn:LM5578_2191.